AGORA 1.03 Methylobacterium populi BJ001: Pyrimidine catabolism
Organism: Methylobacterium populi BJ001
15 reactions and 11 genes.

- cytosine + H2O + H+ → Ammonium + uracil in the cytosol. Cytosine Deaminase (EC 3.5.4.1), encoded by g.1485.peg.493.
- dCTP + 2 H2O → dUMP + Ammonium + Diphosphate in the cytosol. dCTP aminohydrolase (dUMP-forming), encoded by g.1485.peg.2811.
- dUMP + H2O → Deoxyuridine + phosphate in the cytosol. 5-Nucleotidase (dUMP) (EC 3.1.3.5, 3.1.3.89), encoded by g.1485.peg.148 or g.1485.peg.4551.
- 5,6-dihydrouracil + H2O → N-carbamoyl-beta-alaninate + H+ in the cytosol. Dihydropyrimidinase (5, 6-Dihydrouracil) (EC 3.5.2.2), encoded by g.1485.peg.365 or g.1485.peg.95.
- 5,6-dihydrothymine + H2O → 3-Ureidoisobutyrate + H+ in the cytosol. Dihydropyrimidinase (Dihydrothymine) (EC 3.5.2.2), encoded by g.1485.peg.365 or g.1485.peg.95.
- dUTP + H2O → dUMP + H+ + Diphosphate in the cytosol. DUTP Diphosphatase (EC 3.6.1.-, 3.6.1.23, 3.6.1.9), encoded by g.1485.peg.217 or g.1485.peg.1920.
- 5-Methylcytosine + H2O + H+ → Ammonium + Thymine in the cytosol. 5-Methylcytosine aminohydrolase, encoded by g.1485.peg.493.
- phosphate + Thymidine ⇌ 2-Deoxy-D-ribose 1-phosphate + Thymine in the cytosol. Thymidine Phosphorylase (EC 2.4.2.2, 2.4.2.4), encoded by g.1485.peg.2041.
- dCMP + H2O → Deoxycytidine + phosphate in the cytosol. 5-Nucleotidase (dCMP) (EC 3.1.3.5, 3.1.3.89), encoded by g.1485.peg.148.
- Deoxycytidine + H2O + H+ → Deoxyuridine + Ammonium in the cytosol. Deoxycytidine Deaminase (EC 3.5.4.5), encoded by g.1485.peg.2811 or g.1485.peg.70.
- CMP + H2O → Cytidine + phosphate in the cytosol. 5-Nucleotidase (CMP) (EC 3.1.3.5, 3.1.3.91), encoded by g.1485.peg.148.
- Cytidine + H2O + H+ → Ammonium + Uridine in the cytosol. Cytidine Deaminase (EC 3.5.4.5), encoded by g.1485.peg.2811 or g.1485.peg.70.
- dTMP + H2O → phosphate + Thymidine in the cytosol. 5-Nucleotidase (dTMP) (EC 3.1.3.35, 3.1.3.5, 3.1.3.89), encoded by g.1485.peg.148.
- H2O + P1,P4-Bis(5-uridyl) tetraphosphate; UppppU ⇌ 2 H+ + UMP + UTP in the cytosol. P1,P4-Bis(5-nucleosyl)-tetraphosphate nucleotidohydrolase, encoded by g.1485.peg.4150.
- H2O + UMP → phosphate + Uridine in the cytosol. 5-Nucleotidase (UMP) (EC 3.1.3.5), encoded by g.1485.peg.148.